A KEGG organism pathway
Organism: Streptococcus suis SC84 (serotype 2) (Prokaryotes > Bacteria > Bacilli > Streptococcus)
Derived from the reference map by orthology, which does not show that the pathway is active here.

## Genes
- SSUSC84_1174: putative single-stranded-DNA-specific exonuclease [K07462; EC 3.1.-.-]
- ssb (SSUSC84_1654): single strand binding protein (SSB) [K03111]
- SSUSC84_0138: putative single stranded DNA-binding protein [K03111]
- recF (SSUSC84_1977): DNA replication and repair protein RecF [K03629]
- recO (SSUSC84_0022): DNA repair protein RecO [K03584]
- recR (SSUSC84_1218): recombination protein RecR [K06187]
- recA (SSUSC84_0058): RecA recombinase (recombinase A) [K03553]
- polA (SSUSC84_1241): DNA polymerase I [K02335; EC 2.7.7.7]
- ruvA (SSUSC84_0054): Holliday junction DNA helicase RuvA [K03550]
- ruvB (SSUSC84_0043): Holliday junction DNA helicase, subunit B [K03551; EC 5.6.2.4]
- recG (SSUSC84_0302): ATP-dependent DNA helicase [K03655; EC 5.6.2.4]
- SSUSC84_0200: conserved hypothetical protein [K03581; EC 3.1.11.5]
- dnaE (SSUSC84_0477): DNA polymerase III alpha subunit [K02337; EC 2.7.7.7]
- polC (SSUSC84_1768): DNA polymerase III PolC-type [K03763; EC 2.7.7.7]
- dnaN (SSUSC84_0002): DNA polymerase III, beta chain [K02338; EC 2.7.7.7]
- dnaH (SSUSC84_1470): DNA polymerase III subunit gamma/tau [K02343; EC 2.7.7.7]
- SSUSC84_1387: putative DNA polymerase III delta subunit [K02340; EC 2.7.7.7]
- holB (SSUSC84_0591): putative DNA polymerase III, delta' subunit [K02341; EC 2.7.7.7]
- priA (SSUSC84_0366): putative primosomal protein N' [K04066; EC 5.6.2.4]

Name of this pathway: Homologous recombination - Streptococcus suis SC84 (serotype 2)
KEGG pathway sss03440
Class: Genetic Information Processing > Replication and repair

Homologous recombination (HR) is essential for the accurate repair of DNA double-strand breaks (DSBs), potentially lethal lesions. HR takes place in the late S-G2 phase of the cell cycle and involves the generation of a single-stranded region of DNA, followed by strand invasion, formation of a Holliday junction, DNA synthesis using the intact strand as a template, branch migration and resolution. It is investigated that RecA/Rad51 family proteins play a central role. The breast cancer susceptibility protein Brca2 and the RecQ helicase BLM (Bloom syndrome mutated) are tumor suppressors that maintain genome integrity, at least in part, through HR.
